One subsystem of Arnold2014_fum2_Cold_Loopless_100140 (HAHerrmann/FluxSamplingCol0Fum2), a genome-scale metabolic model of Arabidopsis thaliana: 6 reactions and 15 genes.

reaction | equation | compartment | EC | gene rule | PMID
G6P isomerase | Fructose 6-phosphate ⇌ Glucose 6-phosphate | chloroplast | 5.3.1.9 | 2*(PGI1) | -
Phosphoglucomutase | Glucose 6-phosphate ⇌ Glucose 1-phosphate | chloroplast | 5.4.2.2 | PGM3 or PGM2 or PGM | -
G1P adenylyltransferase | Glucose 1-phosphate + ATP → ADP-Glucose + Diphosphate, Pyrophosphate | chloroplast | 2.7.7.27 | 2*(APL1 or APL2 or APL3 or APL4) and 2*(ADG1 or APS2) | -
starch synthase | ADP-Glucose + H2O, water → H+, proton + ADP + Starch, X+1 glucose units | chloroplast | 2.4.1.21 | SS1 or SS2 or SS3 or SS4 | -
starch synthase | ADP-Glucose + Starch, X+1 glucose units → ADP + Starch, X+2 glucose units + H+, proton | chloroplast | 2.4.1.21 | SS1 or SS2 or SS3 or SS4 | - Closed in the default model.
starch synthase | ADP-Glucose + Starch, X+2 glucose units → H+, proton + ADP + Starch, X+3 glucose units | chloroplast | 2.4.1.21 | SS1 or SS2 or SS3 or SS4 | - Closed in the default model.

Genes: 2*, PGI1, PGM3, PGM2, PGM, APL1, APL2, APL3, APL4, ADG1, APS2, SS1, SS2, SS3, SS4

Subsystem: starch synthesis